Path2Models BMID000000142494: Glyoxylate and dicarboxylate metabolism
Organism: Neisseria meningitidis serogroup B (strain M01-240355)
12 reactions and 14 genes.
The model assigns no subsystems; reactions are grouped by the KEGG pathway of their KEGG reaction, so a group may be only a fragment of its pathway. Arrows are two-way because the pipeline did not curate directions.

1. isocitrate hydro-lyase (cis-aconitate-forming), EC 4.2.1.3
   H2O + cis-aconitate(3-) ⇌ isocitrate(3-)  (intracellular)
   Genes: NMBM01240355_0442 or NMBM01240355_1484
   KEGG R01900

2. citrate hydro-lyase (cis-aconitate-forming), EC 4.2.1.3, 4.2.1.4
   H2O + cis-aconitate(3-) ⇌ citrate  (intracellular)
   Genes: NMBM01240355_0442 or NMBM01240355_1484
   KEGG R01325

3. acetyl-CoA:oxaloacetate C-acetyltransferase (thioester-hydrolysing), EC 2.3.3.1, 2.3.3.3, 4.1.3.7
   H2O + acetyl-CoA(4-) + oxaloacetate ⇌ H(+) + CoA + citrate  (intracellular)
   Genes: NMBM01240355_0951
   KEGG R00351

4. L-Glutamate:ammonia ligase (ADP-forming), EC 6.3.1.2
   H(+) + L-glutamine zwitterion + ADP + phosphate ⇌ NH4(+) + ATP + L-glutamate  (intracellular)
   Genes: NMBM01240355_0369
   KEGG R00253

5. glycine synthase, EC 1.4.4.2, 1.8.1.4, 2.1.2.10
   glycine + (6S)-5,6,7,8-tetrahydrofolate + NAD(+) ⇌ NADH(2-) + CO(2) + NH4(+) + (6R)-5,10-methylenetetrahydrofolate  (intracellular)
   Genes: NMBM01240355_0574 or NMBM01240355_0573
   KEGG R01221

6. 5,10-Methylenetetrahydrofolate:glycine hydroxymethyltransferase, EC 2.1.2.1
   (6R)-5,10-methylenetetrahydrofolate + H2O + glycine ⇌ L-serine + (6S)-5,6,7,8-tetrahydrofolate  (intracellular)
   Genes: NMBM01240355_1027 or NMBM01240355_0573
   KEGG R00945

7. L-Serine:glyoxylate aminotransferase, EC 2.6.1.45
   L-serine + glyoxylate ⇌ glycine + 3-hydroxypyruvate  (intracellular)
   Genes: NMBM01240355_1027
   KEGG R00588

8. glycolaldehyde:NAD+ oxidoreductase, EC 1.2.1.21
   H2O + glycolaldehyde + NAD(+) ⇌ 2 H(+) + NADH(2-) + glycolate  (intracellular)
   Genes: NMBM01240355_1898
   KEGG R01333

9. 2-Phosphoglycolate phosphohydrolase, EC 3.1.3.18
   H2O + 2-phosphonatoglycolate(3-) ⇌ glycolate + phosphate  (intracellular)
   Genes: NMBM01240355_0622 or NMBM01240355_1408 or NMBM01240355_1765
   KEGG R01334

10. ATP:(R)-glycerate 3-phosphotransferase, EC 2.7.1.31
   H(+) + 3-phospho-D-glycerate + ADP ⇌ D-glycerate + ATP  (intracellular)
   Genes: NMBM01240355_1210
   KEGG R01514

11. 4-hydroxy-2-oxoglutarate glyoxylate-lyase (pyruvate-forming), EC 4.1.1.3, 4.1.2.14, 4.1.3.16
   pyruvate + glyoxylate ⇌ 4-hydroxy-2-oxoglutarate(2-)  (intracellular)
   Genes: NMBM01240355_1328
   KEGG R00470

12. hydrogen-peroxide:hydrogen-peroxide oxidoreductase, EC 1.11.1.21, 1.11.1.6
   2 H2O + dioxygen ⇌ 2 hydrogen peroxide  (intracellular)
   Genes: NMBM01240355_0222
   KEGG R00009

Genes: NMBM01240355_0442, NMBM01240355_1484, NMBM01240355_0951, NMBM01240355_0369, NMBM01240355_1210, NMBM01240355_1027, NMBM01240355_0573, NMBM01240355_1328, NMBM01240355_1898, NMBM01240355_0622, NMBM01240355_1408, NMBM01240355_1765, NMBM01240355_0574, NMBM01240355_0222